One subsystem of Model Exported from COBRA Toolbox (HaijiaoShi/BIM), a genome-scale metabolic model of an organism or community that the file does not name: 29 reactions and 20 genes.
The model file names no subsystems; reactions are grouped by the subsystem or pathway that their identifiers have in BiGG, VMH, KEGG or MetaCyc, so a group may be only a fragment of its pathway.

1. UTP:L-glutamine amido-ligase (ADP-forming), EC 6.3.4.2
   ATP + L-Glutamine + H2O + UTP → ADP + CTP + L-Glutamate + 3 H+ + Orthophosphate  (cytosol)
   Genes: RTMO04823

2. 5-phosphoribosylamine:diphosphate phospho-alpha-D-ribosyltransferase (glutamate-amidating), EC 2.4.2.14
   L-Glutamine + H2O + 5-Phospho-alpha-D-ribose 1-diphosphate → L-Glutamate + H+ + Pyrophosphate + 5-Phosphoribosylamine  (cytosol)
   Genes: RTMO00385

3. 5-Phospho-D-ribosylamine:glycine ligase (ADP-forming), EC 6.3.4.13
   ATP + Glycine + 5-Phosphoribosylamine → ADP + 5'-Phosphoribosylglycinamide + H+ + Orthophosphate  (cytosol)
   Genes: RTMO00389

4. 10-Formyltetrahydrofolate:5-phosphoribosylglycinamide formyltransferase, EC 2.1.2.2
   10-Formyltetrahydrofolate + 5'-Phosphoribosylglycinamide → 5'-Phosphoribosyl-N-formylglycinamide + H+ + Tetrahydrofolate  (cytosol)
   Genes: RTMO00387

5. 5-Phosphoribosylformylglycinamide:L-glutamine amido-ligase (ADP-forming), EC 6.3.5.3
   ATP + 5'-Phosphoribosyl-N-formylglycinamide + L-Glutamine + H2O → ADP + 2-(Formamido)-N1-(5'-phosphoribosyl)acetamidine + L-Glutamate + H+ + Orthophosphate  (cytosol)
   Genes: RTMO00384 or RTMO00382 or RTMO00383

6. 2-(Formamido)-N1-(5-phosphoribosyl)acetamidine cyclo-ligase (ADP-forming), EC 6.3.3.1
   ATP + 2-(Formamido)-N1-(5'-phosphoribosyl)acetamidine → ADP + Aminoimidazole + H+ + Orthophosphate  (cytosol)
   Genes: RTMO00386

7. 5-amino-1-(5-phospho-D-ribosyl)imidazole:carbon-dioxide ligase (ADP-forming), EC 6.3.4.18
   Aminoimidazole + ATP + HCO3- → 5-Carboxyamino-1-(5-phospho-D-ribosyl)imidazole + ADP + Orthophosphate  (cytosol)
   Genes: RTMO00379

8. 5-carboxyamino-1-(5-phospho-D-ribosyl)imidazole carboxymutase, EC 5.4.99.18
   5-Carboxyamino-1-(5-phospho-D-ribosyl)imidazole → 1-(5-Phospho-D-ribosyl)-5-amino-4-imidazolecarboxylate + H+  (cytosol)
   Genes: RTMO12345

9. 1-(5-Phosphoribosyl)-5-amino-4-carboxyimidazole:L-aspartate ligase (ADP-forming), EC 6.3.2.6
   1-(5-Phospho-D-ribosyl)-5-amino-4-imidazolecarboxylate + L-Aspartate + ATP + H+ → 1-(5'-Phosphoribosyl)-5-amino-4-(N-succinocarboxamide)-imidazole + ADP + Orthophosphate  (cytosol)
   Genes: RTMO00381

10. 1-(5-Phosphoribosyl)-5-amino-4-(N-succinocarboxamide)-imidazole AMP-lyase, EC 4.3.2.2
   1-(5'-Phosphoribosyl)-5-amino-4-(N-succinocarboxamide)-imidazole → 1-(5'-Phosphoribosyl)-5-amino-4-imidazolecarboxamide + Fumarate + 3 H+  (cytosol)
   Genes: RTMO00380

11. 10-Formyltetrahydrofolate:5-phosphoribosyl-5-amino-4-imidazolecarboxamide formyltransferase, EC 2.1.2.3
   10-Formyltetrahydrofolate + 1-(5'-Phosphoribosyl)-5-amino-4-imidazolecarboxamide → 1-(5'-Phosphoribosyl)-5-formamido-4-imidazolecarboxamide + Tetrahydrofolate  (cytosol)
   Genes: RTMO00388

12. IMP 1,2-hydrolase (decyclizing) (reversible), EC 2.1.2.3, 3.5.4.10
   1-(5'-Phosphoribosyl)-5-formamido-4-imidazolecarboxamide → H2O + IMP  (cytosol)
   Genes: RTMO00388

13. IMP:NAD+ oxidoreductase, EC 1.1.1.205
   H2O + IMP + NAD+ → H+ + NADH + Xanthosine  (cytosol)
   Genes: RTMO02904

14. IMP:L-aspartate ligase (GDP-forming), EC 6.3.4.4
   L-Aspartate + GTP + IMP → N6-(1,2-Dicarboxyethyl)-AMP + GDP + 2 H+ + Orthophosphate  (cytosol)
   Genes: RTMO02869

15. N6-(1,2-dicarboxyethyl)AMP AMP-lyase (fumarate-forming), EC 4.3.2.2
   N6-(1,2-Dicarboxyethyl)-AMP → AMP + Fumarate + H+  (cytosol)
   Genes: RTMO00380

16. N6-(1,2-dicarboxyethyl)AMP AMP-lyase (fumarate-forming) (reversible) (No1), EC 4.3.2.2
   AMP + Fumarate + H+ + 0.009886 prot_AOT13_RS04720 → N6-(1,2-Dicarboxyethyl)-AMP  (cytosol)
   Genes: RTMO00380

17. 1-(5-Phosphoribosyl)-5-amino-4-(N-succinocarboxamide)-imidazole AMP-lyase (reversible) (No1), EC 4.3.2.2
   1-(5'-Phosphoribosyl)-5-amino-4-imidazolecarboxamide + Fumarate + 3 H+ + 0.009886 prot_AOT13_RS04720 → 1-(5'-Phosphoribosyl)-5-amino-4-(N-succinocarboxamide)-imidazole  (cytosol)
   Genes: RTMO00380

18. IMP 1,2-hydrolase (decyclizing) (No1), EC 2.1.2.3, 3.5.4.10
   H2O + IMP + 0.25496 prot_AOT13_RS04760 → 1-(5'-Phosphoribosyl)-5-formamido-4-imidazolecarboxamide  (cytosol)
   Genes: RTMO00388

19. 10-Formyltetrahydrofolate:5-phosphoribosyl-5-amino-4-imidazolecarboxamide formyltransferase (reversible) (No1), EC 2.1.2.3
   1-(5'-Phosphoribosyl)-5-formamido-4-imidazolecarboxamide + Tetrahydrofolate + 0.24194 prot_AOT13_RS04760 → 10-Formyltetrahydrofolate + 1-(5'-Phosphoribosyl)-5-amino-4-imidazolecarboxamide  (cytosol)
   Genes: RTMO00388

20. 10-Formyltetrahydrofolate:5-phosphoribosylglycinamide formyltransferase (reversible) (No1), EC 2.1.2.2
   5'-Phosphoribosyl-N-formylglycinamide + H+ + Tetrahydrofolate + 0.043996 prot_AOT13_RS04755 → 10-Formyltetrahydrofolate + 5'-Phosphoribosylglycinamide  (cytosol)
   Genes: RTMO00387

21. 5-carboxyamino-1-(5-phospho-D-ribosyl)imidazole carboxymutase (reversible) (No1), EC 5.4.99.18
   1-(5-Phospho-D-ribosyl)-5-amino-4-imidazolecarboxylate + H+ + 2.2188 prot_AOT13_RS04710 → 5-Carboxyamino-1-(5-phospho-D-ribosyl)imidazole  (cytosol)
   Genes: RTMO12345

22. Orotidine-5-phosphate:diphosphate phospho-alpha-D-ribosyl-transferase, EC 2.4.2.10
   Orotate + 5-Phospho-alpha-D-ribose 1-diphosphate → H+ + Orotidine + Pyrophosphate  (cytosol)
   Genes: RTMO04132

23. orotidine-5-phosphate carboxy-lyase (UMP-forming) (reversible), EC 4.1.1.23
   H+ + Orotidine → CO2 + UMP  (cytosol)
   Genes: RTMO04131

24. orotidine-5-phosphate carboxy-lyase (UMP-forming) (No1), EC 4.1.1.23
   CO2 + UMP + 0.0094973 prot_AOT13_RS08765 → H+ + Orotidine  (cytosol)
   Genes: RTMO04131 Closed in the default model.

25. Orotidine-5-phosphate:diphosphate phospho-alpha-D-ribosyl-transferase (reversible) (No1), EC 2.4.2.10
   H+ + Orotidine + Pyrophosphate + 0.1849 prot_AOT13_RS08770 → Orotate + 5-Phospho-alpha-D-ribose 1-diphosphate  (cytosol)
   Genes: RTMO04132

26. (S)-dihydroorotate amidohydrolase, EC 3.5.2.3
   N-Carbamoyl-L-aspartate + H+ → (S)-Dihydroorotate + H2O  (cytosol)
   Genes: RTMO04124 or RTMO01702

27. (S)-dihydroorotate amidohydrolase (reversible) (No1), EC 3.5.2.3
   (S)-Dihydroorotate + H2O + 0.022703 prot_AOT13_RS08740 → N-Carbamoyl-L-aspartate + H+  (cytosol)
   Genes: RTMO04124 or RTMO01702

28. carbamoyl-phosphate:L-aspartate carbamoyltransferase (No1), EC 2.1.3.2
   N-Carbamoyl-L-aspartate + 2 H+ + Orthophosphate + 0.28103 prot_AOT13_RS08735 → L-Aspartate + Carbamoyl phosphate  (cytosol)
   Genes: RTMO04123 Closed in the default model.

29. carbamoyl-phosphate:L-aspartate carbamoyltransferase (reversible), EC 2.1.3.2
   L-Aspartate + Carbamoyl phosphate → N-Carbamoyl-L-aspartate + 2 H+ + Orthophosphate  (cytosol)
   Genes: RTMO04123

Genes: RTMO04823, RTMO00385, RTMO00380, RTMO02904, RTMO02869, RTMO04132, RTMO04124, RTMO01702, RTMO00389, RTMO00386, RTMO00387, RTMO00384, RTMO00382, RTMO00383, RTMO00388, RTMO00381, RTMO12345, RTMO00379, RTMO04131, RTMO04123

Subsystem: Purine and Pyrimidine Biosynthesis